One subsystem of SRR9220156.asm1 (Gibbons-Lab/2021_microbiome_course_data), a genome-scale metabolic model of an organism or community that the file does not name: 64 reactions and 78 genes.
The model file names no subsystems; reactions are grouped by the subsystem or pathway that their identifiers have in BiGG, VMH, KEGG or MetaCyc, so a group may be only a fragment of its pathway.

reaction | equation | compartment | EC | gene rule | PMID
4 aminobutyrate reversible transport in via proton symport | 4-Aminobutanoate [extracellular space] + H+ [extracellular space] -> 4-Aminobutanoate [cytosol] + H+ [cytosol] | several | - | k141_251_6 | -
Acetaldehyde reversible transport | Acetaldehyde [extracellular space] <-> Acetaldehyde [cytosol] | several | - | none (spontaneous) | -
N-acetyl-D-mannosamine transport via PTS | N-Acetyl-D-mannosamine [extracellular space] + Phosphoenolpyruvate [cytosol] -> N-Acetyl-D-mannosamine 6-phosphate [cytosol] + Pyruvate [cytosol] | several | - | k141_213_76 or k141_282_14 | -
Acetate transporter | Acetate [extracellular space] -> Acetate [cytosol] | several | - | k141_285_104 | -
2 oxoglutarate reversible transport via symport | 2-Oxoglutarate [extracellular space] + H+ [extracellular space] -> 2-Oxoglutarate [cytosol] + H+ [cytosol] | several | - | k141_286_68 or k141_72_10 | -
L alanine reversible transport via proton symport | L-Alanine [extracellular space] + H+ [extracellular space] -> L-Alanine [cytosol] + H+ [cytosol] | several | - | k141_141_3 or k141_201_24 or k141_24_12 | -
Alanine-Sodium symporter | L-Alanine [extracellular space] + Sodium [extracellular space] -> L-Alanine [cytosol] + Sodium [cytosol] | several | - | k141_141_3 or k141_238_31 or k141_24_12 | -
L arganine reversible transport via proton symport | L-Arginine [extracellular space] + H+ [extracellular space] -> L-Arginine [cytosol] + H+ [cytosol] | several | - | k141_136_7 or k141_201_24 or k141_238_31 | -
ARGtiDF | L-Arginine [extracellular space] <-> L-Arginine [cytosol] | several | - | k141_238_31 | -
Benzoate transport (diffusion) | Benzoate [extracellular space] <-> Benzoate [cytosol] | several | - | none (spontaneous) | -
Choline transport via proton symport | Choline [extracellular space] + H+ [extracellular space] -> Choline [cytosol] + H+ [cytosol] | several | - | k141_186_2 or k141_72_108 | -
CO2 transporter via diffusion | CO2 [extracellular space] <-> CO2 [cytosol] | several | - | k141_265_26 (can also be spontaneous) | -
L cysteine reversible transport via proton symport | L-Cysteine [extracellular space] + H+ [extracellular space] -> L-Cysteine [cytosol] + H+ [cytosol] | several | - | k141_72_37 | -
Cytidine transport in via sodium symport | Cytidine [extracellular space] + Sodium [extracellular space] -> Cytidine [cytosol] + Sodium [cytosol] | several | - | k141_197_26 or k141_198_18 | -
Deoxyadenosine transport in via proton symport | Deoxyadenosine [extracellular space] + H+ [extracellular space] -> Deoxyadenosine [cytosol] + H+ [cytosol] | several | - | k141_197_26 or k141_198_18 | -
Deoxycytidine transport in via proton symport | Deoxycytidine [extracellular space] + H+ [extracellular space] -> Deoxycytidine [cytosol] + H+ [cytosol] | several | - | k141_197_26 or k141_198_18 or k141_201_29 | -
Deoxyguanosine transport in via proton symport | Deoxyguanosine [extracellular space] + H+ [extracellular space] -> Deoxyguanosine [cytosol] + H+ [cytosol] | several | - | k141_198_18 | -
Deoxyinosine transport in via proton symport | Deoxyinosine [extracellular space] + H+ [extracellular space] -> Deoxyinosine [cytosol] + H+ [cytosol] | several | - | k141_198_18 | -
Deoxyribose transport via ABC system | ATP [cytosol] + Deoxyribose [extracellular space] + H2O [cytosol] -> ADP [cytosol] + Deoxyribose [cytosol] + H+ [cytosol] + Phosphate [cytosol] | several | - | k141_105_2 and k141_105_3 and k141_105_4 and k141_105_5 | -
Deoxyuridine transport in via proton symport | Deoxyuridine [extracellular space] + H+ [extracellular space] -> Deoxyuridine [cytosol] + H+ [cytosol] | several | - | k141_197_26 or k141_198_18 | -
D lactate transport via proton symport | H+ [extracellular space] + D-Lactate [extracellular space] -> H+ [cytosol] + D-Lactate [cytosol] | several | - | k141_177_41 | -
Ethanolamine transport via diffusion  extracellular | Ethanolamine [extracellular space] <-> Ethanolamine [cytosol] | several | - | k141_282_40 | -
Iron  II  transport | Fe2+ [extracellular space] -> Fe2+ [cytosol] | several | - | k141_123_50 or k141_150_12 or k141_211_68 or k141_9_16 | -
Formate transport via diffusion | Formate [cytosol] -> Formate [extracellular space] | several | - | k141_51_5 | -
Fructose transport via PEP:Pyr PTS (f6p generating) | D-Fructose [extracellular space] + Phosphoenolpyruvate [cytosol] -> D-Fructose 6-phosphate [cytosol] + Pyruvate [cytosol] | several | - | k141_197_23 or (k141_72_126 and k141_93_36) or (k141_9_54 and k141_9_55) or (k141_197_23 and k141_20_9 and k141_93_38) or (k141_20_7 and k141_20_8 and k141_20_9) or (k141_20_7 and k141_20_8 and k141_39_2 and k141_93_35) or (k141_39_3 and k141_72_124 and k141_72_126 and k141_93_36) | -
Fumarate transport via proton symport (2 H) | Fumarate [extracellular space] + 2 H+ [extracellular space] -> Fumarate [cytosol] + 2 H+ [cytosol] | several | - | k141_288_8 | -
D-glucose transport in via proton symport | D-Glucose [extracellular space] + H+ [extracellular space] -> D-Glucose [cytosol] + H+ [cytosol] | several | - | k141_142_37 or k141_283_75 | -
L glutamine reversible transport via proton symport | L-Glutamine [extracellular space] + H+ [extracellular space] -> L-Glutamine [cytosol] + H+ [cytosol] | several | - | k141_201_24 | -
Glyceraldehyde facilitated diffusion | D-Glyceraldehyde [extracellular space] <-> D-Glyceraldehyde [cytosol] | several | - | k141_265_26 or k141_9_29 | -
Glycolate transport via proton symport, reversible | Glycolate [extracellular space] + H+ [extracellular space] -> Glycolate [cytosol] + H+ [cytosol] | several | - | k141_177_41 or k141_287_60 | -
Glycerol transport via channel | Glycerol [cytosol] <-> Glycerol [extracellular space] | several | - | k141_265_26 or k141_9_29 | -
Glycine reversible transport via proton symport | Glycine [extracellular space] + H+ [extracellular space] -> Glycine [cytosol] + H+ [cytosol] | several | - | k141_123_31 or k141_141_3 or k141_201_24 or k141_24_12 | -
Glycine transport via sodium symport | Glycine [extracellular space] + Sodium [extracellular space] -> Glycine [cytosol] + Sodium [cytosol] | several | - | k141_141_3 | -
Guanine transport | Guanine [extracellular space] <-> Guanine [cytosol] | several | - | k141_243_7 | -
Guanine reversible transport via proton symport | Guanine [extracellular space] + H+ [extracellular space] -> Guanine [cytosol] + H+ [cytosol] | several | - | k141_142_19 or k141_222_33 | -
H2O transport via diffusion | H2O [extracellular space] <-> H2O [cytosol] | several | - | k141_142_37 or k141_265_26 or k141_9_29 (can also be spontaneous) | -
Hypoxanthine reversible transport via proton symport | H+ [extracellular space] + Hypoxanthine [extracellular space] -> H+ [cytosol] + Hypoxanthine [cytosol] | several | - | k141_142_19 or k141_222_33 | -
L lysine reversible transport via proton symport | H+ [extracellular space] + L-Lysine [extracellular space] -> H+ [cytosol] + L-Lysine [cytosol] | several | - | k141_201_24 | -
LYStiDF | L-Lysine [extracellular space] <-> L-Lysine [cytosol] | several | - | k141_201_24 or k141_238_31 | -
L lactate reversible transport via proton symport | H+ [extracellular space] + L-Lactate [extracellular space] -> H+ [cytosol] + L-Lactate [cytosol] | several | - | k141_177_41 or k141_255_19 or k141_287_60 | -
Maltotetraose transport via ABC system | ATP [cytosol] + H2O [cytosol] + Maltotetraose [extracellular space] -> ADP [cytosol] + H+ [cytosol] + Maltotetraose [cytosol] + Phosphate [cytosol] | several | 3.6.3 | k141_218_10 and k141_218_8 and k141_218_9 | -
Maltose transport in via proton symport | H+ [extracellular space] + Maltose [extracellular space] -> H+ [cytosol] + Maltose [cytosol] | several | - | k141_285_66 | -
Malate transport via proton symport (2 H) | 2 H+ [extracellular space] + L-Malate [extracellular space] -> 2 H+ [cytosol] + L-Malate [cytosol] | several | - | k141_288_8 | -
D mannose transport in via proton symport | H+ [extracellular space] + D-Mannose [extracellular space] -> H+ [cytosol] + D-Mannose [cytosol] | several | - | k141_20_16 or k141_285_66 | -
Sodium transport (uniport) | Sodium [extracellular space] -> Sodium [cytosol] | several | - | k141_142_37 or k141_48_138 | -
Sodium proton antiporter  HNA is 11 | H+ [extracellular space] + Sodium [cytosol] -> H+ [cytosol] + Sodium [extracellular space] | several | - | k141_110_118 or k141_110_90 or k141_243_2 or k141_285_95 or k141_48_138 | -
Ammonia reversible transport | Ammonium [extracellular space] <-> Ammonium [cytosol] | several | - | k141_223_10 or k141_9_29 | -
Nmntp | H+ [extracellular space] + NMN [extracellular space] -> H+ [cytosol] + NMN [cytosol] | several | - | k141_206_130 | -
Phosphate reversible transport via symport | H+ [extracellular space] + Phosphate [extracellular space] -> H+ [cytosol] + Phosphate [cytosol] | several | - | k141_128_2 or k141_59_85 | -
Pantothenate reversible transport via proton symport | H+ [extracellular space] + (R)-Pantothenate [extracellular space] -> H+ [cytosol] + (R)-Pantothenate [cytosol] | several | - | k141_48_137 | -
L proline reversible transport via proton symport | H+ [extracellular space] + L-Proline [extracellular space] -> H+ [cytosol] + L-Proline [cytosol] | several | - | k141_164_9 or k141_207_119 or k141_242_21 or k141_276_14 or k141_286_68 or k141_48_90 | -
Na+/Proline-L symporter | Sodium [extracellular space] + L-Proline [extracellular space] -> Sodium [cytosol] + L-Proline [cytosol] | several | - | k141_207_119 | -
Pyruvate transport in via proton symport | H+ [extracellular space] + Pyruvate [extracellular space] -> H+ [cytosol] + Pyruvate [cytosol] | several | - | k141_242_21 | -
Spermidine transport in via proton antiport | H+ [extracellular space] + Spermidine [cytosol] -> H+ [cytosol] + Spermidine [extracellular space] | several | - | k141_246_40 | -
Succinate transport via proton symport | H+ [extracellular space] + Succinate [extracellular space] -> H+ [cytosol] + Succinate [cytosol] | several | - | k141_288_8 or k141_48_63 or k141_72_10 | -
Thymidine transport in via sodium symport | Sodium [extracellular space] + Thymidine [extracellular space] -> Sodium [cytosol] + Thymidine [cytosol] | several | - | k141_197_26 or k141_198_18 | -
Thymine reversible transport via facilated diffusion | Thymine [extracellular space] <-> Thymine [cytosol] | several | - | k141_243_7 | -
Uracil transport via facilated diffusion | Uracil [extracellular space] <-> Uracil [cytosol] | several | - | k141_140_40 or k141_243_7 | -
Urea transport via facilitate diffusion | Urea [extracellular space] <-> Urea [cytosol] | several | - | k141_142_37 or k141_265_26 or k141_9_29 | -
Uridine transport in via proton symport | H+ [extracellular space] + Uridine [extracellular space] -> H+ [cytosol] + Uridine [cytosol] | several | - | k141_197_26 or k141_198_18 or k141_201_29 | -
D xylose reversible transport | D-Xylose [extracellular space] <-> D-Xylose [cytosol] | several | - | k141_142_2 or (k141_39_4 and k141_72_124 and k141_72_126) | -
Ornithine transport via diffusion | Ornithine [extracellular space] <-> Ornithine [cytosol] | several | - | k141_238_31 | -
Putrescine/ornithine antiporter | Ornithine [cytosol] + Putrescine [extracellular space] <-> Ornithine [extracellular space] + Putrescine [cytosol] | several | - | k141_241_43 | -
Orntithine reversible transport in via proton symport | H+ [extracellular space] + Ornithine [extracellular space] -> H+ [cytosol] + Ornithine [cytosol] | several | - | k141_201_24 | -

Genes: k141_251_6, k141_213_76, k141_282_14, k141_285_104, k141_286_68, k141_72_10, k141_141_3, k141_201_24, k141_24_12, k141_238_31, k141_136_7, k141_186_2, k141_72_108, k141_265_26, k141_72_37, k141_197_26, k141_198_18, k141_201_29, k141_105_2, k141_105_3, k141_105_4, k141_105_5, k141_177_41, k141_282_40, k141_123_50, k141_150_12, k141_211_68, k141_9_16, k141_51_5, k141_197_23, k141_72_126, k141_93_36, k141_9_54, k141_9_55, k141_20_9, k141_93_38, k141_20_7, k141_20_8, k141_39_2, k141_93_35, k141_39_3, k141_72_124, k141_288_8, k141_142_37, k141_283_75, k141_9_29, k141_287_60, k141_123_31, k141_243_7, k141_142_19, k141_222_33, k141_255_19, k141_218_10, k141_218_8, k141_218_9, k141_285_66, k141_20_16, k141_48_138, k141_110_118, k141_110_90, k141_243_2, k141_285_95, k141_223_10, k141_206_130, k141_128_2, k141_59_85, k141_48_137, k141_164_9, k141_207_119, k141_242_21, k141_276_14, k141_48_90, k141_241_43, k141_246_40, k141_48_63, k141_140_40, k141_142_2, k141_39_4

Subsystem: Transport, extracellular